Pantothenate and CoA biosynthesis - Chlamydia trachomatis RC-L2/55
KEGG pathway ctrc00770
Organism: Chlamydia trachomatis RC-L2/55 (Prokaryotes > Bacteria > Chlamydiota > Chlamydia)
Genes are placed on KEGG's reference pathway by orthology. The organism may not use every step.
Only part of this genome's gene assignments is listed here.
Class: Metabolism > Metabolism of cofactors and vitamins

## Reactions
  Dephospho-CoA => CoA. ATP + Dephospho-CoA <=> ADP + CoA (R00130, EC 2.7.1.24). Catalysed by dephospho-CoA kinase: coaE (CTRC55_02600).
  CoA + Apo-[acyl-carrier protein] => Acyl-carrier protein + Adenosine 3',5'-bisphosphate. CoA + Apo-[acyl-carrier protein] <=> Adenosine 3',5'-bisphosphate + Acyl-carrier protein (R01625, EC 2.7.8.7). Catalysed by holo-[acyl-carrier protein] synthase: acpS (CTRC55_00525).
